Organism: Homo sapiens
Category: Metabolic

Summary
A triglyceride (TG, triacylglycerol, TAG, or triacylglyceride) is an ester derived from glycerol and three fatty acids. Triglycerides are the main constituents of body fat in humans and other animals, as well as vegetable fat. They are also present in the blood to enable the bidirectional transference of adipose fat and blood glucose from the liver, and are a major component of human skin oils. (Wikipedia) De novo biosynthesis of triglycerides is also known as the phosphatidic acid pathway, and it is mainly associated with the liver and adipose tissue. All membrane-localized enzymes are coloured dark green in the image. First, dihydroxyacetone phosphate (or glycerone phosphate) from glycolysis is used by the cytosolic enzyme glycerol-3-phosphate dehydrogenase [NAD(+)] to synthesize sn-glycerol 3-phosphate. Second, the mitochondrial outer membrane enzyme glycerol-3-phosphate acyltransferase esterifies an acyl-group to the sn-1 position of sn-glycerol 3-phosphate to form 1-acyl-sn-glycerol 3-phosphate (lysophosphatidic acid or LPA). The next three steps are localized to the endoplasmic reticulum membrane. The enzyme 1-acyl-sn-glycerol-3-phosphate acyltransferase converts LPA into phosphatidic acid (1,2-diacyl-sn-glycerol 3-phosphate) by esterifying an acyl-group to the sn-2 position of the glycerol backbone. Next, magnesium-dependent phosphatidate phosphatase catalyzes the conversion of phosphatidic acid into diacylglycerol. Last, the enzyme diacylglycerol O-acyltransferase synthesizes triacylglycerol from diacylglycerol and a fatty acyl-CoA.

Proteins
Glycerol-3-phosphate acyltransferase 1, mitochondrial (GPAM, Q9HCL2); Glycerol-3-phosphate dehydrogenase [NAD(+)], cytoplasmic (GPD1, P21695); 1-acyl-sn-glycerol-3-phosphate acyltransferase alpha (AGPAT1, Q99943); Diacylglycerol O-acyltransferase 1 (DGAT1, O75907); Phosphatidate phosphatase LPIN1 (LPIN1, Q14693)

Metabolites
Anteisoheneicosanoyl-CoA; Coenzyme A; DG(a-21:0/i-12:0/0:0); Dihydroxyacetone phosphate; Glycerol 3-phosphate; Hydrogen Ion; Isododecanoyl-CoA; LPA(a-21:0/0:0); NAD; NADH; PA(a-21:0/i-12:0); Pentadecanoyl-CoA; Phosphate; TG(a-21:0/i-12:0/15:0); Water

Steps
1. NADH + Dihydroxyacetone phosphate + Hydrogen Ion => NAD + Glycerol 3-phosphate; catalyst: Glycerol-3-phosphate dehydrogenase [NAD(+)], cytoplasmic (GPD1)
2. Anteisoheneicosanoyl-CoA + Glycerol 3-phosphate => Coenzyme A + LPA(a-21:0/0:0); catalyst: Glycerol-3-phosphate acyltransferase 1, mitochondrial (GPAM)
3. Isododecanoyl-CoA + LPA(a-21:0/0:0) => Coenzyme A + PA(a-21:0/i-12:0); catalyst: 1-acyl-sn-glycerol-3-phosphate acyltransferase alpha (AGPAT1)
4. Water + PA(a-21:0/i-12:0) => DG(a-21:0/i-12:0/0:0) + Phosphate; catalyst: Phosphatidate phosphatase LPIN1 (LPIN1)
5. DG(a-21:0/i-12:0/0:0) + Pentadecanoyl-CoA => Coenzyme A + TG(a-21:0/i-12:0/15:0); catalyst: Diacylglycerol O-acyltransferase 1 (DGAT1)

Linked pathways
Glycolysis via Dihydroxyacetone phosphate

References
PMID 18238778, PMID 21873652, PMID 16214399, PMID 8944226, PMID 24549054, PMID 7772607, PMID 14702039, PMID 17974005

Pathway: De Novo Triacylglycerol Biosynthesis TG(a-21:0/i-12:0/15:0) (SMP0038391, PW039295)